Cardiolipin Biosynthesis CL(a-13:0/a-13:0/i-12:0/i-20:0)[rac] (SMP0588884)

Organism: Rattus norvegicus
Category: Metabolite Pathway / Metabolic
Propagated by homology from SMP0356278

Summary
Cardiolipin (CL) is an important component of the inner mitochondrial membrane where it constitutes about 20% of the total lipid composition. It is essential for the optimal function of numerous enzymes that are involved in mitochondrial energy metabolism (Wikipedia). Cardiolipin biosynthesis occurs mainly in the mitochondria, but there also exists an alternative synthesis route for CDP-diacylglycerol that takes place in the endoplasmic reticulum. This second route may supplement this pathway. All membrane-localized enzymes are coloured dark green in the image. First, dihydroxyacetone phosphate (or glycerone phosphate) from glycolysis is used by the cytosolic enzyme glycerol-3-phosphate dehydrogenase [NAD(+)] to synthesize sn-glycerol 3-phosphate. Second, the mitochondrial outer membrane enzyme glycerol-3-phosphate acyltransferase esterifies an acyl-group to the sn-1 position of sn-glycerol 3-phosphate to form 1-acyl-sn-glycerol 3-phosphate (lysophosphatidic acid or LPA). Third, the enzyme 1-acyl-sn-glycerol-3-phosphate acyltransferase converts LPA into phosphatidic acid (PA or 1,2-diacyl-sn-glycerol 3-phosphate) by esterifying an acyl-group to the sn-2 position of the glycerol backbone. PA is then transferred to the inner mitochondrial membrane to continue cardiolipin synthesis. Fourth, magnesium-dependent phosphatidate cytidylyltransferase catalyzes the conversion of PA into CDP-diacylglycerol. Fifth, CDP-diacylglycerol--glycerol-3-phosphate 3-phosphatidyltransferase synthesizes phosphatidylglycerophosphate (PGP). Sixth, phosphatidylglycerophosphatase and protein-tyrosine phosphatase dephosphorylates PGP to form phosphatidylglycerol (PG). Last, cardiolipin synthase catalyzes the synthesis of cardiolipin by transferring a phosphatidyl group from a second CDP-diacylglycerol to PG. It requires a divalent metal cation cofactor.

References
PMID 15057822, PMID 22673903, PMID 15489334, PMID 15632090